One subsystem of PJ (cumbof/muODE), a genome-scale metabolic model of an organism or community that the file does not name: 28 reactions and 5 genes.

1. Adenosine 5'-monophosphate phosphohydrolase, EC 3.1.3.5
   H2O + AMP => Phosphate + Adenosine  (cytosol)
   Genes: CP102285_1_2790

2. Adenosine:phosphate alpha-D-ribosyltransferase, EC 2.4.2.1
   Phosphate + Adenosine <=> Adenine + Ribose 1-phosphate  (cytosol)
   Genes: CP102285_1_1739 or CP102285_1_2020

3. Deoxyadenosine:orthophosphate ribosyltransferase, EC 2.4.2.1
   Phosphate + Deoxyadenosine <=> Adenine + deoxyribose-1-phosphate  (cytosol)
   Genes: CP102285_1_1739 or CP102285_1_2020

4. Deoxyguanosine:orthophosphate ribosyltransferase, EC 2.4.2.1
   Phosphate + Deoxyguanosine <=> Guanine + deoxyribose-1-phosphate  (cytosol)
   Genes: CP102285_1_1739 or CP102285_1_2020

5. guanosine:phosphate alpha-D-ribosyltransferase, EC 2.4.2.1
   Phosphate + Guanosine <=> Ribose 1-phosphate + Guanine  (cytosol)
   Genes: CP102285_1_1739 or CP102285_1_2020

6. inosine:phosphate alpha-D-ribosyltransferase, EC 2.4.2.1
   Phosphate + Inosine <=> Ribose 1-phosphate + HYXN  (cytosol)
   Genes: CP102285_1_1739 or CP102285_1_2020

7. Deoxyinosine:orthophosphate ribosyltransferase, EC 2.4.2.1
   Phosphate + Deoxyinosine <=> HYXN + deoxyribose-1-phosphate  (cytosol)
   Genes: CP102285_1_1739 or CP102285_1_2020

8. deoxyuridine:orthophosphate 2-deoxy-D-ribosyltransferase, EC 2.4.2.1
   Phosphate + Deoxyuridine <=> Uracil + deoxyribose-1-phosphate  (cytosol)
   Genes: CP102285_1_1739 or CP102285_1_2020

9. purine-nucleoside:phosphate ribosyltransferase, EC 2.4.2.1
   Phosphate + Nebularine <=> Ribose 1-phosphate + Purine  (cytosol)
   Genes: CP102285_1_1739 or CP102285_1_2020

10. Cytidine-5'-monophosphate phosphohydrolase, EC 3.1.3.5
   H2O + CMP => Phosphate + Cytidine  (cytosol)
   Genes: CP102285_1_2790

11. Uridine 5'-monophosphate phosphohydrolase, EC 3.1.3.5
   H2O + UMP => Phosphate + Uridine  (cytosol)
   Genes: CP102285_1_2790

12. Inosine 5'-monophosphate phosphohydrolase, EC 3.1.3.5
   H2O + IMP => Phosphate + Inosine  (cytosol)
   Genes: CP102285_1_2790

13. IMP:NAD+ oxidoreductase, EC 1.1.1.205
   H2O + NAD + IMP <=> H+ + NADH + XMP  (cytosol)
   Genes: CP102285_1_2630 or CP102285_1_422

14. Xanthosine 5'-phosphate phosphohydrolase, EC 3.1.3.5
   H2O + XMP => Phosphate + Xanthosine  (cytosol)
   Genes: CP102285_1_2790

15. Xanthosine:orthophosphate ribosyltransferase, EC 2.4.2.1
   Phosphate + Xanthosine => Ribose 1-phosphate + XAN  (cytosol)
   Genes: CP102285_1_1739 or CP102285_1_2020

16. Guanosine 5'-monophosphate phosphohydrolase, EC 3.1.3.5
   H2O + GMP => Phosphate + Guanosine  (cytosol)
   Genes: CP102285_1_2790

17. Thymidylate 5'-phosphohydrolase, EC 3.1.3.5
   H2O + dTMP => Phosphate + Thymidine  (cytosol)
   Genes: CP102285_1_2790

18. 2'-Deoxycytidine 5'-monophosphate phosphohydrolase, EC 3.1.3.5
   H2O + dCMP => Phosphate + Deoxycytidine  (cytosol)
   Genes: CP102285_1_2790

19. 2'-Deoxyguanosine 5'-monophosphate phosphohydrolase, EC 3.1.3.5
   H2O + dGMP => Phosphate + Deoxyguanosine  (cytosol)
   Genes: CP102285_1_2790

20. 2'-Deoxyadenosine 5'-monophosphate phosphohydrolase, EC 3.1.3.5
   H2O + dAMP => Phosphate + Deoxyadenosine  (cytosol)
   Genes: CP102285_1_2790

21. 2'-Deoxyuridine 5'-monophosphate phosphohydrolase, EC 3.1.3.5
   H2O + dUMP => Phosphate + Deoxyuridine  (cytosol)
   Genes: CP102285_1_2790

22. Nicotinamide ribonucleotide phosphohydrolase, EC 3.1.3.5
   H2O + Nicotinamide ribonucleotide => Phosphate + N-Ribosylnicotinamide  (cytosol)
   Genes: CP102285_1_2790

23. N-Ribosylnicotinamide:orthophosphate ribosyltransferase, EC 2.4.2.1
   Phosphate + N-Ribosylnicotinamide => H+ + Ribose 1-phosphate + Nicotinamide  (cytosol)
   Genes: CP102285_1_1739 or CP102285_1_2020

24. Nicotinate D-ribonucleotide phosphohydrolase, EC 3.1.3.5
   H2O + Nicotinate ribonucleotide => Phosphate + Nicotinate D-ribonucleoside  (cytosol)
   Genes: CP102285_1_2790

25. Nicotinate D-ribonucleoside:orthophosphate ribosyltransferase, EC 2.4.2.1
   Phosphate + Nicotinate D-ribonucleoside => H+ + Ribose 1-phosphate + Niacin  (cytosol)
   Genes: CP102285_1_1739 or CP102285_1_2020

26. 5'-ribonucleotide phosphohydrolase, EC 3.1.3.5
   H2O + 5'-Ribonucleotide => Phosphate + H+ + Ribonucleoside  (cytosol)
   Genes: CP102285_1_2790

27. 5'-nucleotidase (dIMP), EC 3.1.3.5
   H2O + dIMP => Phosphate + Deoxyinosine  (cytosol)
   Genes: CP102285_1_2790

28. 6-thioinosine 5'-monophosphate:NAD+ oxidoreductase, EC 1.1.1.205
   H2O + NAD + 6-Thioinosine 5'-monophosphate <=> H+ + NADH + 6-Thioxanthine 5'-monophosphate  (cytosol)
   Genes: CP102285_1_2630 or CP102285_1_422

Subsystem: inosine 5'-phosphate degradation